Pantothenate and CoA biosynthesis in uncultured Butyricicoccus sp.
Subsystem of 1193532.0 (lanl/friendlyNets), a genome-scale metabolic model of uncultured Butyricicoccus sp.. It holds 11 reactions and 8 genes.
The model file names no subsystems; reactions are grouped by the subsystem or pathway that their identifiers have in BiGG, VMH, KEGG or MetaCyc, so a group may be only a fragment of its pathway.

reaction | equation | compartment | EC | gene rule | PMID
ATP:pantothenate 4'-phosphotransferase | PAN + ATP → ADP + H+ + 4-phosphopantothenate | cytosol | 2.7.1.33 | SCJ08498.1 or SCJ08726.1 | -
(R)-4'-Phosphopantothenate:L-cysteine ligase | CTP + L-Cysteine + 4-phosphopantothenate → (R)-4'-Phosphopantothenoyl-L-cysteine + PPi + CMP + 2 H+ | cytosol | 6.3.2.5 | SCJ15355.1 | -
N-[(R)-4'-Phosphopantothenoyl]-L-cysteine carboxy-lyase | H+ + (R)-4'-Phosphopantothenoyl-L-cysteine → CO2 + Phosphopantetheine | cytosol | 4.1.1.36 | SCJ15355.1 | -
ATP:pantetheine-4'-phosphate adenylyltransferase | Phosphopantetheine + ATP → PPi + Dephospho-CoA | cytosol | 2.7.7.3 | SCJ29820.1 | -
ATP:dephospho-CoA 3'-phosphotransferase | Dephospho-CoA + ATP → ADP + CoA + H+ | cytosol | 2.7.1.24 | SCJ25037.1 | -
(R)-4'-Phosphopantothenate:L-cysteine ligase | ATP + L-Cysteine + 4-phosphopantothenate → PPi + AMP + 2 H+ + (R)-4'-Phosphopantothenoyl-L-cysteine | cytosol | 6.3.2.5, 6.3.2.51 | SCJ15355.1 | -
ATP:pantothenate 4'-phosphotransferase | N-Pantothenoylcysteine + ATP → ADP + H+ + (R)-4'-Phosphopantothenoyl-L-cysteine | cytosol | 2.7.1.33 | SCJ08498.1 or SCJ08726.1 | -
ATP:pantothenate 4'-phosphotransferase | Pantetheine + ATP → ADP + H+ + Phosphopantetheine | cytosol | 2.7.1.33, 2.7.1.34 | SCJ08498.1 or SCJ08726.1 | -
2,3-Dihydroxy-3-methylbutanoate:NADP+ oxidoreductase (isomerizing) | ALCTT + NADPH + H+ ⇌ NADP + 2,3-Dihydroxy-isovalerate | cytosol | 1.1.1.86 | SCI70360.1 | -
2,3-Dihydroxy-3-methylbutanoate hydro-lyase | 2,3-Dihydroxy-isovalerate → 3-Methyl-2-oxobutanoate + H2O | cytosol | 4.2.1.9 | SCI70329.1 or SCI93536.1 | -
CoA:apo-[acyl-carrier-protein] pantetheinephosphotransferase | CoA + apo-ACP → Adenosine 3-5-bisphosphate + ACP | cytosol | 2.7.8.-, 2.7.8.7 | - | -